AGORA2 Streptococcus pneumoniae SP19 BS75: Squalene and cholesterol synthesis
Organism: Streptococcus pneumoniae SP19 BS75
5 reactions and 5 genes.

reaction | equation | compartment | EC | gene rule | PMID
Hydroxymethylglutaryl CoA synthase | CoA + H+ + Hydroxymethylglutaryl-CoA ⇌ Acetoacetyl-CoA + Acetyl-CoA + H2O | cytosol | 2.3.3.10 | CGSSP19BS75_RS17425 | -
Mevalonate Kinase (ATP) Cytosol | ATP + (R)-mevalonate → (R)-5-phosphonatomevalonate(3-) + ADP + H+ | cytosol | - | CGSSP19BS75_RS20095 | -
Phosphomevalonate Kinase, Cytosol | (R)-5-phosphonatomevalonate(3-) + ATP → (R)-5-Diphosphomevalonate + ADP | cytosol | - | CGSSP19BS75_RS20105 | -
Diphosphomevalonate Decarboxylase, Cytosol | (R)-5-Diphosphomevalonate + ATP → ADP + CO2 + Isopentenyl diphosphate + phosphate | cytosol | - | CGSSP19BS75_RS20100 | -
Isopentenyl-Diphosphate D-Isomerase | Isopentenyl diphosphate ⇌ Dimethylallyl diphosphate | cytosol | 5.3.3.2 | CGSSP19BS75_RS20110 | -

Genes: CGSSP19BS75_RS20100, CGSSP19BS75_RS17425, CGSSP19BS75_RS20110, CGSSP19BS75_RS20095, CGSSP19BS75_RS20105